iLJ478 (SBRG/bigg_models_data): genome-scale metabolic model of Thermotoga maritima MSB8
File iLJ478.mat in the GitHub repository SBRG/bigg_models_data.

The model has 652 reactions, 570 metabolites and 483 genes. Metabolites by compartment: cytosol 495, extracellular space 75.

Subsystems (reactions, genes):
- Exchange and demand reactions: 84, 0
- Transport: 64, 97
- Purine Metabolism: 33, 14
- Pyrimidine Metabolism: 31, 14
- tRNA Metabolism: 22, 25
- Folate Metabolism: 21, 14
- Fatty Acid Synthesis: 20, 8
- Valine, Leucine, and Isoleucine Metabolism: 15, 13
- Carbohydrate Metabolism: 15, 10
- Methionine Metabolism: 14, 11
- Purine Biosynthesis: 13, 14
- Phenylalanine Tyrosine Tryptophan Biosynthesis: 13, 12
- Glycolysis/Gluconeogenesis: 13, 13
- Mannan Metabolism: 13, 6
- Peptidoglycan Biosynthesis: 12, 10
- NAD Metabolism: 12, 12
- Energy Metabolism: 12, 29
- Terpenoid biosynthesis: 11, 9
- Alternate Carbon Metabolism: 10, 13
- Others: 10, 8
- Pyruvate Met: 9, 13
- Riboflavin Metabolism: 9, 5
- Histidine Biosynthesis: 9, 10
- Arginine Biosynthesis: 8, 7
- Citric Acid Cycle: 8, 13
- Threonine Metabolism: 8, 8
- Pyrimidine Biosynthesis: 8, 9
- Pantothenate and CoA Metabolism: 8, 7
- Pentose Phosphate Pathway: 8, 9
- Lysine Biosynthesis: 7, 7
- Aminosugar Metabolism: 7, 6
- Lipid Biosynthesis: 7, 4
- Chorismate Biosynthesis: 7, 6
- Proline Biosynthesis: 7, 7
- Galactose metabolism: 7, 7
- Xylan Metabolism: 7, 7
- Cysteine Metabolism: 6, 6
- Thiamine Biosynthesis: 6, 3
- Cellulose Metabolism: 5, 5
- Glucuronate Metabolism: 5, 5
- Glycine and Serine Metabolism: 5, 5
- Glucan Metabolism: 5, 6
- Reactions with no subsystem: 4, 2
- Alanine and Aspartate Metabolism: 4, 3
- Inositol Metabolism: 4, 3
- Rhamnose Metabolism: 4, 3
- Starch Metabolism: 3, 2
- Glutamate Metabolism: 3, 6
- Spermidine Biosynthesis: 3, 2
- Arabinose Metabolism: 2, 2
- Biotin Biosynthesis: 2, 2
- Butanoate Metabolism: 2, 3
- Entner-Doudoroff pathway: 2, 4
- Ribose Metabolism: 2, 1
- Raffinose Metabolism: 2, 2
- Glycogene synthesis: 2, 3
- Glycerophospholipid Metabolism: 2, 1
- Laminarine Metabolism: 2, 3
- Maltose Metabolism: 2, 2
- Mannitol Metabolism: 2, 1
- Glycolipid Synthesis: 2, 0
- Pantothenate and CoA Biosynthesis: 1, 1
- Glutamate and glutamin metabolism: 1, 0
- Glycogen Metabolism: 1, 1
- Serine Metabolism: 1, 1
- Pentose and Glucuronate Interconversions: 1, 1
- Vitamin B6 Metabolism: 1, 2
- Sucrose Metabolism: 1, 3
- Trehalose Metabolism: 1, 0
- Fructose Metabolism: 1, 1

Biomass reaction Biomass Thermotoga - values taken from iJR904: 0.05 5-Methyltetrahydrofolate + 0.003495 Thermotoga maritima glycolipid 1 + 0.003495 Thermotoga maritima glycolipid 2 + 5e-05 Acetyl-CoA + 0.488 L-Alanine + 0.001 AMP + 0.281 L-Arginine + 0.458 L-Aspartate + 45.7318 ATP + 6e-06 Coenzyme A + 0.126 CTP + 0.087 L-Cysteine + 0.0247 dATP + 0.0254 dCTP + 0.0254 dGTP + 0.001398 13,14-Dimethyloctacosanedioic acid ACP (C30:0 ACP) + 0.001398 15,16-Dimethyltriacontanedioic acid ACP (C32:0 ACP) + 0.0247 dTTP + 1e-05 Flavin adenine dinucleotide oxidized + 0.25 L-Glutamine + 0.25 L-Glutamate + 0.582 Glycine + 0.154 Glycogen + 0.203 GTP + 45.5608 H2O + 0.09 L-Histidine + 0.276 L-Isoleucine + 0.428 L-Leucine + 0.326 L-Lysine + 0.146 L-Methionine + 0.00215 Nicotinamide adenine dinucleotide + 5e-05 Nicotinamide adenine dinucleotide - reduced + 0.00013 Nicotinamide adenine dinucleotide phosphate + 0.0004 Nicotinamide adenine dinucleotide phosphate - reduced + 0.001398 1,2-dihexadecanoyl-sn-glycerol 3-phosphate + 0.0276 Peptidoglycan subunit of Thermotoga maritima + 0.001398 Phosphatidylglycerophosphate (dihexadecanoyl, n-C16:0) + 0.176 L-Phenylalanine + 0.21 L-Proline + 0.035 Putrescine + 0.205 L-Serine + 0.007 Spermidine + 3e-06 Succinyl-CoA + 0.241 L-Threonine + 0.054 L-Tryptophan + 0.131 L-Tyrosine + 0.001398 Undecaprenyl diphosphate + 0.136 UTP + 0.402 L-Valine => 45.5608 ADP + 45.5603 H+ + 45.5628 Phosphate + 0.7302 Diphosphate